One subsystem of Pseudomonas_E_iridis_S35_bc30_testmultiplegenomes (TheMEMOLab/SalmonMicrobialGenomeAtlas_SMGA), a genome-scale metabolic model of an organism or community that the file does not name: 34 reactions and 33 genes.

reaction | equation | compartment | EC | gene rule | PMID
(R)-2,3-Dihydroxy-3-methylpentanoate:NADP+ oxidoreductase | (R)-2,3-Dihydroxy-3-methylpentanoate + Nicotinamide adenine dinucleotide phosphate <=> (R)-3-Hydroxy-3-methyl-2-oxopentanoate + proton + Nicotinamide adenine dinucleotide phosphate - reduced | cytosol | - | Pseudomonas_E_iridis_S35_bc30__testmultiplegenomes.RAST.CDS.703 | -
3-hydroxyisobutyryl-CoA hydrolase | (S)-3-Hydroxyisobutyryl-CoA + Water => 3-hydroxy-2-methylpropanoate + Coenzyme A + proton | cytosol | 3.1.2.4 | Pseudomonas_E_iridis_S35_bc30__testmultiplegenomes.RAST.CDS.2564 or Pseudomonas_E_iridis_S35_bc30__testmultiplegenomes.RAST.CDS.4159 | -
3 hydroxyisobutyrate dehydrogenase | 3-hydroxy-2-methylpropanoate + Nicotinamide adenine dinucleotide => 2-methyl-3-oxopropanoate + proton + Nicotinamide adenine dinucleotide - reduced | cytosol | - | (Pseudomonas_E_iridis_S35_bc30__testmultiplegenomes.RAST.CDS.5256 or Pseudomonas_E_iridis_S35_bc30__testmultiplegenomes.RAST.CDS.3739 or Pseudomonas_E_iridis_S35_bc30__testmultiplegenomes.RAST.CDS.1655) or Pseudomonas_E_iridis_S35_bc30__testmultiplegenomes.RAST.CDS.4793 | -
methylmalonate-semialdehyde dehydrogenase | 2-methyl-3-oxopropanoate + Coenzyme A + Nicotinamide adenine dinucleotide => Carbon dioxide + Nicotinamide adenine dinucleotide - reduced + Propanoyl-CoA | cytosol | 1.2.1.27 | Pseudomonas_E_iridis_S35_bc30__testmultiplegenomes.RAST.CDS.4794 | -
3-Methylbutanoyl-CoA:(acceptor) 2,3-oxidoreductase | Flavin adenine dinucleotide oxidized + Isovaleryl-CoA <=> 3-methylbut-2-enoyl-CoA(4-) + Flavin adenine dinucleotide reduced | cytosol | - | Pseudomonas_E_iridis_S35_bc30__testmultiplegenomes.RAST.CDS.1912 | -
Methylcrotonyl-CoA carboxylase | 3-methylbut-2-enoyl-CoA(4-) + ATP + Bicarbonate <=> trans-3-methylglutaconyl-CoA(5-) + ADP + proton + hydrogenphosphate | cytosol | - | Pseudomonas_E_iridis_S35_bc30__testmultiplegenomes.RAST.CDS.1909 or Pseudomonas_E_iridis_S35_bc30__testmultiplegenomes.RAST.CDS.1911 | -
(S)-3-Hydroxy-3-methylglutaryl-CoA hydro-lyase | Hydroxymethylglutaryl-CoA <=> trans-3-methylglutaconyl-CoA(5-) + Water | cytosol | - | Pseudomonas_E_iridis_S35_bc30__testmultiplegenomes.RAST.CDS.1910 | -
dihydroxy-acid dehydratase (2,3-dihydroxy-3-methylbutanoate) | (R)-2,3-Dihydroxy-3-methylbutanoate => 3-methyl-2-oxobutanoate + Water | cytosol | 4.2.1.9 | Pseudomonas_E_iridis_S35_bc30__testmultiplegenomes.RAST.CDS.117 | -
Branched-chain alpha-keto acid dehydrogenase, E1 component, beta subunit (EC 1.2.4.4) | 3-methyl-2-oxobutanoate + proton + Thiamine diphosphate => 2-Methyl-1-hydroxypropyl-TPP + Carbon dioxide | cytosol | - | Pseudomonas_E_iridis_S35_bc30__testmultiplegenomes.RAST.CDS.3184 and Pseudomonas_E_iridis_S35_bc30__testmultiplegenomes.RAST.CDS.3183 | -
LPAMMPT | 2-Methyl-1-hydroxypropyl-TPP + lipoamide <=> S-(2-Methylpropanoyl)-dihydrolipoamide + Thiamine diphosphate | cytosol | - | Pseudomonas_E_iridis_S35_bc30__testmultiplegenomes.RAST.CDS.3183 and Pseudomonas_E_iridis_S35_bc30__testmultiplegenomes.RAST.CDS.3184 | -
2-methylpropanoyl-coa[c]:enzyme N6-(dihydrolipoyl)lysine | dihydrolipoamide + isobutyryl-CoA(4-) <=> S-(2-Methylpropanoyl)-dihydrolipoamide + Coenzyme A | cytosol | - | Pseudomonas_E_iridis_S35_bc30__testmultiplegenomes.RAST.CDS.3185 | -
3 methyl 2 oxopentanoate decarboxylase | 3-methyl-2-oxopentanoate + proton + Thiamine diphosphate => 2-Methyl-1-hydroxybutyl-TPP + Carbon dioxide | cytosol | - | Pseudomonas_E_iridis_S35_bc30__testmultiplegenomes.RAST.CDS.3184 and Pseudomonas_E_iridis_S35_bc30__testmultiplegenomes.RAST.CDS.3183 | -
4-methyl-2-oxopentanoate decarboxylase | 4-methyl-2-oxopentanoate + proton + Thiamine diphosphate => 3-Methyl-1-hydroxybutyl-TPP + Carbon dioxide | cytosol | - | Pseudomonas_E_iridis_S35_bc30__testmultiplegenomes.RAST.CDS.3184 and Pseudomonas_E_iridis_S35_bc30__testmultiplegenomes.RAST.CDS.3183 | -
(S)-2-Aceto-2-hydroxybutanoate pyruvate-lyase (carboxylating) | 2-Oxobutanoate + Hydroxy ethyl Thiamin diphosphate <=> (S)-2-Aceto-2-hydroxybutanoate + Thiamine diphosphate | cytosol | - | Pseudomonas_E_iridis_S35_bc30__testmultiplegenomes.RAST.CDS.701 and Pseudomonas_E_iridis_S35_bc30__testmultiplegenomes.RAST.CDS.702 | -
pyruvatethiamin diphosphate acetaldehydetransferase | proton + Pyruvate + Thiamine diphosphate => Carbon dioxide + Hydroxy ethyl Thiamin diphosphate | cytosol | - | (Pseudomonas_E_iridis_S35_bc30__testmultiplegenomes.RAST.CDS.702 and Pseudomonas_E_iridis_S35_bc30__testmultiplegenomes.RAST.CDS.701) or Pseudomonas_E_iridis_S35_bc30__testmultiplegenomes.RAST.CDS.5052 | -
Lipoamide synthase | S-Acetyldihydrolipoamide + Thiamine diphosphate => Hydroxy ethyl Thiamin diphosphate + lipoamide | cytosol | - | Pseudomonas_E_iridis_S35_bc30__testmultiplegenomes.RAST.CDS.5052 | -
3-methyl-2-oxobutanoate synthase | 3-Carboxy-3-hydroxy-4-methylpentanoate + Coenzyme A + proton <=> 3-methyl-2-oxobutanoate + Acetyl-CoA + Water | cytosol | - | Pseudomonas_E_iridis_S35_bc30__testmultiplegenomes.RAST.CDS.904 | -
Valine dehydrogenase (NAD+) | Water + Nicotinamide adenine dinucleotide + L-valine <=> 3-methyl-2-oxobutanoate + proton + Nicotinamide adenine dinucleotide - reduced + Ammonium | cytosol | - | Pseudomonas_E_iridis_S35_bc30__testmultiplegenomes.RAST.CDS.4588 | -
Valine Transaminase | 2-Oxoglutarate + L-valine <=> 3-methyl-2-oxobutanoate + L-glutamate | cytosol | 2.6.1.42, 2.6.1.6 | Pseudomonas_E_iridis_S35_bc30__testmultiplegenomes.RAST.CDS.3187 | -
Valine-pyruvate aminotransferase, reversible | Pyruvate + L-valine <=> 3-methyl-2-oxobutanoate + L-alanine | cytosol | 2.6.1.66 | Pseudomonas_E_iridis_S35_bc30__testmultiplegenomes.RAST.CDS.686 | -
Isoleucine Transaminase | 2-Oxoglutarate + L-isoleucine <=> 3-methyl-2-oxopentanoate + L-glutamate | cytosol | 2.6.1.42 | Pseudomonas_E_iridis_S35_bc30__testmultiplegenomes.RAST.CDS.3187 | -
Leucine Transaminase | 2-Oxoglutarate + L-leucine <=> 4-methyl-2-oxopentanoate + L-glutamate | cytosol | 2.6.1.42, 2.6.1.6, 2.6.1.67 | Pseudomonas_E_iridis_S35_bc30__testmultiplegenomes.RAST.CDS.3187 | -
Dihydroxy-acid dehydratase (2,3-dihydroxy-3-methylpentanoate) | (R)-2,3-Dihydroxy-3-methylpentanoate => 3-methyl-2-oxopentanoate + Water | cytosol | 4.2.1.9 | Pseudomonas_E_iridis_S35_bc30__testmultiplegenomes.RAST.CDS.117 | -
(2R,3S)-3-methylmalate:NAD+ oxidoreductase | D-erythro-3-Methylmalate + Nicotinamide adenine dinucleotide => 2-Oxobutanoate + Carbon dioxide + Nicotinamide adenine dinucleotide - reduced | cytosol | - | Pseudomonas_E_iridis_S35_bc30__testmultiplegenomes.RAST.CDS.3550 | -
3-isopropylmalate dehydrogenase (EC 1.1.1.85) | 3-Carboxy-2-hydroxy-4-methylpentanoate + Nicotinamide adenine dinucleotide <=> 3-Carboxy-4-methyl-2-oxopentanoate + proton + Nicotinamide adenine dinucleotide - reduced | cytosol | - | Pseudomonas_E_iridis_S35_bc30__testmultiplegenomes.RAST.CDS.3550 | -
3-isopropylmalate dehydratase | 3-Carboxy-2-hydroxy-4-methylpentanoate <=> 2-Isopropylmaleate + Water | cytosol | 4.2.1.33 | Pseudomonas_E_iridis_S35_bc30__testmultiplegenomes.RAST.CDS.3552 or (Pseudomonas_E_iridis_S35_bc30__testmultiplegenomes.RAST.CDS.3553 and Pseudomonas_E_iridis_S35_bc30__testmultiplegenomes.RAST.CDS.3552) or Pseudomonas_E_iridis_S35_bc30__testmultiplegenomes.RAST.CDS.3553 | -
2-isopropylmalate hydratase | 2-Isopropylmaleate + Water <=> 3-Carboxy-3-hydroxy-4-methylpentanoate | cytosol | 4.2.1.33 | Pseudomonas_E_iridis_S35_bc30__testmultiplegenomes.RAST.CDS.3552 or (Pseudomonas_E_iridis_S35_bc30__testmultiplegenomes.RAST.CDS.3552 and Pseudomonas_E_iridis_S35_bc30__testmultiplegenomes.RAST.CDS.3553) or Pseudomonas_E_iridis_S35_bc30__testmultiplegenomes.RAST.CDS.3553 | -
ketol-acid reductoisomerase (2,3-dihydroxy-3-methylbutanoate) | (R)-2,3-Dihydroxy-3-methylbutanoate + Nicotinamide adenine dinucleotide phosphate <=> (S)-2-Acetolactate + proton + Nicotinamide adenine dinucleotide phosphate - reduced | cytosol | 1.1.1.383, 1.1.1.86 | Pseudomonas_E_iridis_S35_bc30__testmultiplegenomes.RAST.CDS.703 | -
ketol-acid reductoisomerase (2,3-dihydroxy-3-methylbutanoate) | (R)-2,3-Dihydroxy-3-methylbutanoate + Nicotinamide adenine dinucleotide phosphate <=> 2-Oxo-3-hydroxyisovalerate + proton + Nicotinamide adenine dinucleotide phosphate - reduced | cytosol | - | Pseudomonas_E_iridis_S35_bc30__testmultiplegenomes.RAST.CDS.703 | -
L-leucine:NAD+ oxidoreductase(deaminating) irreversible | Water + L-leucine + Nicotinamide adenine dinucleotide => 4-methyl-2-oxopentanoate + proton + Nicotinamide adenine dinucleotide - reduced + Ammonium | cytosol | - | Pseudomonas_E_iridis_S35_bc30__testmultiplegenomes.RAST.CDS.4588 | -
ile-L[c]:nad[c]+ oxidoreductase(deaminating) irreversible | Water + L-isoleucine + Nicotinamide adenine dinucleotide => 3-methyl-2-oxopentanoate + proton + Nicotinamide adenine dinucleotide - reduced + Ammonium | cytosol | - | Pseudomonas_E_iridis_S35_bc30__testmultiplegenomes.RAST.CDS.4588 | -
2-Methylacetyl-CoA thiolase | 2-methylacetoacetyl-CoA(4-) + Coenzyme A => Acetyl-CoA + Propanoyl-CoA | cytosol | 2.3.1.16, 2.3.1.9 | Pseudomonas_E_iridis_S35_bc30__testmultiplegenomes.RAST.CDS.3740 or Pseudomonas_E_iridis_S35_bc30__testmultiplegenomes.RAST.CDS.4832 or Pseudomonas_E_iridis_S35_bc30__testmultiplegenomes.RAST.CDS.1450 or Pseudomonas_E_iridis_S35_bc30__testmultiplegenomes.RAST.CDS.1656 or Pseudomonas_E_iridis_S35_bc30__testmultiplegenomes.RAST.CDS.1718 | -
methylmalonate-semialdehyde dehydrogenase (malonic semialdehyde) | Coenzyme A + 3-oxopropanoate + Nicotinamide adenine dinucleotide => Acetyl-CoA + Carbon dioxide + Nicotinamide adenine dinucleotide - reduced | cytosol | 1.2.1, 1.2.1.18, 1.2.1.27 | Pseudomonas_E_iridis_S35_bc30__testmultiplegenomes.RAST.CDS.4794 | -
3-oxoacid CoA-transferase (Succinyl-CoA: acetoacetate) | Acetoacetate + Succinyl-CoA => Acetoacetyl-CoA + Succinate | cytosol | 2.8.3.5 | Pseudomonas_E_iridis_S35_bc30__testmultiplegenomes.RAST.CDS.3249 or Pseudomonas_E_iridis_S35_bc30__testmultiplegenomes.RAST.CDS.3248 | -

Subsystem: Valine, leucine, and isoleucine metabolism